45979.5 (emmamglass/ProbioticsAndWomensHealth): Carbon fixation in photosynthetic organisms
Organism: Nocardia pseudobrasiliensis
5 reactions and 10 genes.
The model file names no subsystems; reactions are grouped by the subsystem or pathway that their identifiers have in BiGG, VMH, KEGG or MetaCyc, so a group may be only a fragment of its pathway.
Identifiers like apv:Apar_0129 are KEGG genes, often of other species, which seem to stand in for this genome's matching genes.

1. Transketolase, Putative, EC 2.2.1.1
   D-fructose-6-phosphate + Glyceraldehyde3-phosphate <=> D-Erythrose4-phosphate + D-Xylulose5-phosphate  (cytosol)
   Genes: apv:Apar_0129 or ntp:CRH09_22125 or rfa:A3L23_04943

2. Sedoheptulose 1,7-Bisphosphate D-Glyceraldehyde-3-Phosphate-Lyase, EC 4.1.2.-, 4.1.2.13
   Glycerone-phosphate + D-Erythrose4-phosphate <=> Sedoheptulose 1,7-bisphosphate  (cytosol)
   Genes: ntp:CRH09_37320 or ntp:CRH09_37920

3. 5-phosphoribulose kinase, EC 2.7.1.19
   ATP + D-Ribulose5-phosphate <=> ADP + H+ + D-Ribulose 1,5-bisphosphate  (cytosol)
   Genes: ntp:CRH09_18010

4. 3-phospho-D-glycerate carboxy-lyase (dimerizing), EC 4.1.1.39
   H2O + CO2 + D-Ribulose 1,5-bisphosphate <=> 2 H+ + 2 3-Phosphoglycerate  (cytosol)
   Genes: ntp:CRH09_17995 or nno:NONO_c39830

5. D-fructose-6-phosphate D-erythrose-4-phosphate-lyase (adding phosphate, acetyl-phosphate-forming), EC 4.1.2.22
   6-O-phosphonato-beta-D-fructofuranose + Phosphate => Acetylphosphate + H2O + D-Erythrose4-phosphate  (cytosol)
   Genes: nbr:O3I_008795 or nah:F5544_08680

Genes: apv:Apar_0129, ntp:CRH09_22125, rfa:A3L23_04943, ntp:CRH09_17995, nno:NONO_c39830, ntp:CRH09_18010, nbr:O3I_008795, nah:F5544_08680, ntp:CRH09_37320, ntp:CRH09_37920